Organism: Pyramidobacter piscolens W5455
Category: Metabolite Pathway / Metabolic
Propagated by homology from SMP0000833

Description
Asparagine is an amino acid used in protein synthesis, specifically the biosynthesis of glycoproteins. In E.coli, L-asparagine can be synthesized from L-aspartic acid by either utilizing asparagine synthetase B with L-glutamine or ammonia. Both reactions are driven by ATP however the reaction with ammonia utilizes both asparagine synthetase B and aspartate-ammonia ligase.

Pathway: Asparagine Biosynthesis (SMP0395183, PW405551)